Steroid metabolism in an organism or community that the file does not name
Subsystem of RECON4_modified (SysBioChalmers/EnzymeConstrained_humanModels), a genome-scale metabolic model of an organism or community that the file does not name. It holds 98 reactions and 93 genes.

reaction | equation | compartment | EC | gene rule | PMID
3Alpha, 7Alpha, 12Alpha-Trihydroxy-5Beta-Cholest-24-Enoyl Coenzyme A Hydratase | 3alpha,7alpha,12alpha-trihydroxy-5beta-cholest-24-enoyl-CoA + H2O → (24R,25R)3alpha,7alpha,12alpha,24-tetrahydroxy-5beta-cholestanoyl-CoA | mitochondria | 4.2.1.107 | HSD17B4 | -
3-Hydroxyacyl Coenzyme A Dehydrogenase | (24R,25R)3alpha,7alpha,12alpha,24-tetrahydroxy-5beta-cholestanoyl-CoA + NAD+ ⇌ 3alpha,7alpha,12alpha-trihydroxy-5beta-24-oxocholestanoyl-CoA + H+ + NADH | mitochondria | 1.1.1.35, 1.1.1.211 | HSD17B10 or HADHA or HADH | -
HMR_1926 | cholesterol-STAR → cholesterol + STAR | mitochondria | - | - | -
HMR 1927 | cholesterol + H+ + NADPH + O2 → 22beta-hydroxycholesterol + H2O + NADP+ | mitochondria | 1.14.13.- | COQ6 or CYP2E1 or CYP4V2 | -
22Beta-Hydroxycholesterol:Oxygen Oxidoreductase (Side-Chain-Cleaving) | 22beta-hydroxycholesterol + H+ + NADPH + O2 → 20alpha,22beta dihydroxycholesterol + H2O + NADP+ | mitochondria | 1.14.15.16 | CYP11A1 | -
20Alpha, 22Beta-Dihydroxycholesterol, Ferredoxin:Oxygen Oxidoreductase (Side-Chain-Cleaving) | 20alpha,22beta dihydroxycholesterol + H+ + NADPH + O2 → 2 H2O + isocaproic-aldehyde + NADP+ + pregnenolone | mitochondria | 1.14.15.16 | CYP11A1 | -
HMR_7935 | cholesterol + H+ + NADPH + 2 O2 → 2 H2O + isocaproic-aldehyde + NADP+ + pregnenolone | mitochondria | 1.14.15.6 | CYP11A1 | -
Pregnenolone, Hydrogen-Donor:Oxygen Oxidoreductase (21-Hydroxylating) | H+ + NADPH + O2 + pregnenolone → 21-hydroxypregnenolone + H2O + NADP+ | cytosol | 1.14.99.10 | CYP21A2 or CYP21A2 or CYP21A2 | -
3Beta-Hydroxy-Delta5-Steroid Dehydrogenase | 21-hydroxypregnenolone + NAD+ → 11-deoxycorticosterone + H+ + NADH | cytosol | 1.1.1.145, 5.3.3.1 | HSD3B1 or HSD3B2 | -
HMR_1942 | 11-deoxycorticosterone + O2 + reduced ferredoxin → corticosterone + H2O + oxidized ferredoxin | cytosol | 1.14.15.4 | CYP11B1 or CYP11B2 | -
HMR_1943 | H+ + NADPH + O2 + pregnenolone → 7alpha-hydroxypregnenolone + H2O + NADP+ | cytosol | 1.14.13.100 | CYP7B1 | -
HMR_2003 | 3alpha-hydroxy-5alpha-pregnan-20-one + NADP+ ⇌ 5alpha-pregnane-3,20-dione + H+ + NADPH | cytosol | 1.1.1.213 | AKR1C2 or AKR1C1 or AKR1C3 or AKR1C4 | -
Transferred to 1.3.1.30 And 1.3.1.22 | 5alpha-pregnane-3,20-dione + NADP+ ⇌ H+ + NADPH + progesterone | cytosol | 1.3.1.30 | - | -
Progesterone, Reduced Ferredoxin:Oxygen Oxidoreductase (11-Hydroxylating) | H+ + NADPH + O2 + progesterone → 11beta-hydroxyprogesterone + H2O + NADP+ | cytosol | 1.14.15.4 | CYP11B1 or CYP11B2 | -
11Beta-Hydroxyprogesterone, Hydrogen-Donor:Oxygen Oxidoreductase (21-Hydroxylating) | 11beta-hydroxyprogesterone + H+ + NADPH + O2 → corticosterone + H2O + NADP+ | cytosol | 1.14.99.10 | CYP21A2 or CYP21A2 or CYP21A2 | -
Steroid 21-Monooxygenase | H+ + NADPH + O2 + progesterone → 11-deoxycorticosterone + H2O + NADP+ | cytosol | 1.14.99.10 | CYP21A2 or CYP21A2 or CYP21A2 | -
HMR_7976 | H+ + NADPH + progesterone → 20alpha-hydroxy-4-pregnen-3-one + NADP+ | cytosol | - | AKR1C1 | -
HMR_2004 | 5alpha-pregnane-3,20-dione + H+ + NADH ⇌ allopregnanolone + NAD+ | cytosol | 1.1.1.50 | AKR1C4 | -
HMR_2005 | allopregnanolone + H+ + NADH + O2 → 21-hydroxyallopregnanolone + H2O + NAD+ | cytosol | 1.14.99.10 | CYP21A2 or CYP21A2 or CYP21A2 | -
HMR_2009 | 11-deoxycorticosterone + H+ + NADPH + O2 → corticosterone + H2O + NADP+ | mitochondria | 1.14.15.4 | CYP11B1 or CYP11B2 | -
Corticosterone 18-Monooxygenase | corticosterone + H+ + NADPH + O2 → 18-hydroxycorticosterone + H2O + NADP+ | mitochondria | 1.14.15.5 | CYP11B2 | -
Corticosterone 18-Monooxygenase | 18-hydroxycorticosterone + H+ + NADPH + O2 → aldosterone + 2 H2O + NADP+ | mitochondria | 1.14.15.5 | CYP11B2 | -
HMR_4766 | bilirubin + 2 UDP-glucuronate → bilirubin-bisglucuronoside + 2 UDP | endoplasmic reticulum | 2.4.1.17 | UGT2B10 or UGT2A3 or UGT2B28 or UGT3A1 or UGT2B4 or UGT1A6 or UGT3A2 or UGT2B7 or UGT2A1 or UGT2B15 or UGT2B17 or UGT2B11 or UGT1A5 or UGT1A9 or UGT1A1 or UGT1A8 or UGT1A10 or UGT1A3 or UGT1A7 or UGT1A4 | -
HMR_6793 | iodine + tyrosine → 3-iodo-L-tyrosine + hydroiodic acid | cytosol | 1.11.1.8 | TPO | -
HMR_6794 | 3-iodo-L-tyrosine + iodine → 3,5-diiodo-L-tyrosine + hydroiodic acid | cytosol | 1.11.1.8 | TPO | -
HMR_6795 | 2 3,5-diiodo-L-tyrosine + H2O2 → dehydroalanine + 2 H2O + thyroxine | cytosol | 1.11.1.8 | TPO | -
HMR_6796 | 3,5-diiodo-L-tyrosine + 3-iodo-L-tyrosine + H2O2 → dehydroalanine + 2 H2O + triiodothyronine | cytosol | 1.11.1.8 | TPO | -
HMR_7930 | NAD+ + pregnenolone → H+ + NADH + progesterone | cytosol | 5.3.3.1 | HSD3B1 or HSD3B2 | -
HMR_7934 | 11-deoxycorticosterone + H+ + NADPH + 2 O2 → aldosterone + 2 H2O + NADP+ | mitochondria | 1.14.15.5 | CYP11B2 | -
HMR_7942 | cortisone + H+ + NADPH ⇌ cortisol + NADP+ | endoplasmic reticulum | 1.1.1.146 | HSD11B1 | -
HMR_7943 | cortisone + H+ + NADH ⇌ cortisol + NAD+ | endoplasmic reticulum | 1.1.1.- | HSD11B2 | -
RE2768 | cortisol + H+ + NADPH → 11beta-hydroxyandrost-4-ene-3,17-dione + acetaldehyde + H2O + NADP+ | endoplasmic reticulum | 2.3.1.65 | CYP17A1 | 10049998
HMR_7945 | estrone 3-sulfate + H2O → estrone + sulfate | endoplasmic reticulum | 3.1.6.2 | STS | -
HMR_7962 | estrone + UDP-glucuronate → estrone-glucuronide + UDP | endoplasmic reticulum | 2.4.1.17 | UGT1A8 or UGT1A10 | -
HMR_7968 | estrone + H+ + NADH → estradiol-17beta + NAD+ | endoplasmic reticulum | 1.1.1.62, 1.1.1.64 | HSD17B6 or HSD17B2 or ENSG00000099251 or HSD17B1 or HSD17B8 or HSD17B7 or HSD17B12 or HSD17B11 or HSD17B8 or HSD17B8 or HSD17B8 or HSD17B8 or HSD17B8 | -
HMR_7648 | estradiol-17beta + UDP-glucuronate → estradiol-17beta 3-glucuronide + UDP | endoplasmic reticulum | 2.4.1.17 | UGT2B10 or UGT2A3 or UGT2B28 or UGT3A1 or UGT2B4 or UGT1A6 or UGT3A2 or UGT2B7 or UGT2A1 or UGT2B15 or UGT2B17 or UGT2B11 or UGT1A5 or UGT1A9 or UGT1A1 or UGT1A8 or UGT1A10 or UGT1A3 or UGT1A7 or UGT1A4 | -
ESTRr | estradiol-17beta + H+ + NADPH + O2 → estriol + H2O + NADP+ | endoplasmic reticulum | - | - | -
HMR_7984 | estriol + UDP-glucuronate → 16-glucuronide-estriol + UDP | endoplasmic reticulum | 2.4.1.17 | UGT2B28 or UGT2B4 or UGT1A8 or UGT1A10 | -
17Beta-Estradiol 17-Dehydrogenase | estrone [endoplasmic reticulum] + H+ [cytosol] + NADPH [endoplasmic reticulum] → estradiol-17beta [endoplasmic reticulum] + NADP+ [endoplasmic reticulum] | several | 1.1.1.62, 1.1.1.64 | HSD17B6 or HSD17B2 or ENSG00000099251 or HSD17B1 or HSD17B8 or HSD17B7 or HSD17B12 or HSD17B11 or HSD17B8 or HSD17B8 or HSD17B8 or HSD17B8 or HSD17B8 | -
Testicular 17-Beta-Hydroxysteroid Dehydrogenase | estrone + H+ + NADPH → estradiol-17beta + NADP+ | endoplasmic reticulum | 1.1.1.62 | HSD17B7 | 12732193
Steryl-Sulfatase | H2O + 17alpha-hydroxypregnenolone sulfate ⇌ 17alpha-hydroxypregnenolone + H+ + sulfate | endoplasmic reticulum | 3.1.6.2 | STS | 10049998, 1606923
HMR_7936 | 17alpha-hydroxypregnenolone + H+ + NADPH + 0.5 O2 → acetaldehyde + dehydroepiandrosterone + H2O + NADP+ | endoplasmic reticulum | 1.14.99.9 | CYP17A1 | -
HMR_7954 | dehydroepiandrosterone + NAD+ → 4-androstene-3,17-dione + H+ + NADH | endoplasmic reticulum | 5.3.3.1 | HSD3B1 or HSD3B2 | -
HMR_7940 | 4-androstene-3,17-dione + H+ + NADPH + 2 O2 → estrone + formate + 2 H2O + NADP+ | endoplasmic reticulum | - | CYP3A43 or CYP2D6 or CYP3A5 or CYP2C18 or CYP2E1 or CYP2J2 or CYP19A1 or CYP1B1 or CYP2C9 or CYP2C8 or CYP1A1 or CYP1A2 or CYP4B1 or CYP2U1 or CYP3A4 or CYP3A7 or CYP2S1 or CYP4F11 or CYP4Z1 or CYP4F12 or CYP4X1 or CYP4F8 or CYP2B6 or CYP2F1 or CYP2A13 or CYP2A7 or CYP2A6 | -
HMR_7955 | 4-androstene-3,17-dione + H+ + NADH → NAD+ + testosterone | endoplasmic reticulum | 1.1.1.239 | HSD17B2 or HSD17B8 or HSD17B6 | -
HMR_7941 | H+ + NADPH + 2 O2 + testosterone → estradiol-17beta + formate + 2 H2O + NADP+ | endoplasmic reticulum | - | CYP3A43 or CYP2D6 or CYP3A5 or CYP2C18 or CYP2E1 or CYP2J2 or CYP19A1 or CYP1B1 or CYP2C9 or CYP2C8 or CYP1A1 or CYP1A2 or CYP4B1 or CYP2U1 or CYP3A4 or CYP3A7 or CYP2S1 or CYP4F11 or CYP4Z1 or CYP4F12 or CYP4X1 or CYP4F8 or CYP2B6 or CYP2F1 or CYP2A13 or CYP2A7 or CYP2A6 | -
HMR_7957 | H+ + NADPH + O2 + testosterone → 19-hydroxytestosterone + H2O + NADP+ | endoplasmic reticulum | 1.14.14.1 | CYP3A43 | -
HMR_7958 | H+ + NADPH + O2 + testosterone → 6beta-hydroxytestosterone + H2O + NADP+ | endoplasmic reticulum | 1.14.14.1 | CYP3A7 | -
HMR_7959 | testosterone + UDP-glucuronate → testosterone glucuronide + UDP | endoplasmic reticulum | 2.4.1.17 | UGT2B28 or UGT2B7 or UGT2B17 or UGT1A8 or UGT1A10 | -
HMR_7939 | 17alpha-hydroxypregnenolone + NAD+ → 17alpha-hydroxyprogesterone + H+ + NADH | endoplasmic reticulum | 5.3.3.1 | HSD3B1 or HSD3B2 | -
HMR_7928 | 17alpha-hydroxyprogesterone + H+ + NADPH + O2 → 11-deoxycortisol + H2O + NADP+ | endoplasmic reticulum | 1.14.99.10 | CYP21A2 | -
HMR_7938 | 17alpha-hydroxyprogesterone + H+ + NADPH + 0.5 O2 → 4-androstene-3,17-dione + acetaldehyde + H2O + NADP+ | endoplasmic reticulum | 1.14.99.9 | CYP17A1 | -
RE1096R | 17alpha-hydroxyprogesterone + NADPH + O2 → 4-androstene-3,17-dione + acetate + H2O + NADP+ | endoplasmic reticulum | 2.4.1.17 | CYP17A1 | 10049998, 7578007
RE1134R | 17alpha-hydroxypregnenolone + NADPH + O2 → acetate + dehydroepiandrosterone + H2O + NADP+ | endoplasmic reticulum | 2.4.1.17 | CYP17A1 | 10049998, 7578007
HMR_7948 | H2O + pregnenolone sulfate → pregnenolone + sulfate | endoplasmic reticulum | 3.1.6.2 | STS | -
HMR_7931 | NAD+ + pregnenolone → H+ + NADH + progesterone | endoplasmic reticulum | 5.3.3.1 | HSD3B1 or HSD3B2 | -
HMR_7932 | H+ + NADPH + O2 + progesterone → 11-deoxycorticosterone + H2O + NADP+ | endoplasmic reticulum | 1.14.99.10 | CYP21A2 | -
HMR_7937 | H+ + NADPH + O2 + progesterone → 17alpha-hydroxyprogesterone + H2O + NADP+ | endoplasmic reticulum | 1.14.99.9 | CYP17A1 | -
HMR_7950 | cholesterol-sulfate + H2O → cholesterol + sulfate | endoplasmic reticulum | 3.1.6.2 | STS | -
HMR_7952 | dehydroepiandrosterone sulfate + H2O → dehydroepiandrosterone + sulfate | endoplasmic reticulum | 3.1.6.2 | STS | -
HMR_7965 | androsterone + UDP-glucuronate → androsterone-glucuronide + UDP | endoplasmic reticulum | 2.4.1.17 | UGT2B28 or UGT2B7 or UGT2B17 or UGT1A8 or UGT1A10 | -
HMR_7970 | androsterone + H+ + NADPH + 1.5 O2 → 16alpha-hydroxydehydroepiandrosterone + 2 H2O + NADP+ | endoplasmic reticulum | 1.1.1.270 | HSD17B7 | -
HMR_7971 | 16alpha-hydroxydehydroepiandrosterone + H+ + NADH → 5alpha-androstane-3,17-dione + H2O + NAD+ | endoplasmic reticulum | 5.3.3.1 | HSD3B1 or HSD3B2 | -
HMR_7972 | 16alpha-hydroxydehydroepiandrosterone + H+ + NADPH → 5alpha-androstane-3,17-dione + H2O + NADP+ | endoplasmic reticulum | 5.3.3.1 | HSD3B1 or HSD3B2 | -
HMR_7974 | 5-alpha-dihydrotestosterone + PAPS → 5alpha-dihydrotestosterone-sulfate + PAP | cytosol | 2.8.2.14 | SULT2A1 | -
HMR_7978 | PAPS + testosterone → PAP + testosterone sulfate | cytosol | 2.8.2.14 | SULT2A1 | -
HMR_7980 | etiocholanolone + UDP-glucuronate → etiocholan-3alpha-ol-17-one 3-glucuronide + UDP | endoplasmic reticulum | 2.4.1.17 | UGT1A8 or UGT1A10 | -
HMR_7987 | 5-alpha-dihydrotestosterone + UDP-glucuronate → 5alpha-dihydrotestosterone-glucuronide + UDP | endoplasmic reticulum | 2.4.1.17 | UGT2B28 or UGT2B4 or UGT1A8 or UGT1A10 | -
Estrogen Sulfotransferase | estrone + PAPS → estrone 3-sulfate + H+ + PAP | cytosol | 2.8.2.4 | SULT1E1 or SULT1A1 or SULT1A3 | 11535246, 8185618
UDP-Glucuronosyltransferase 1-10 Precursor, Microsomal | bilirubin + UDP-glucuronate ⇌ bilirubin-monoglucuronoside + UDP | endoplasmic reticulum | 2.4.1.17 | UGT1A8 | 7945246
RE1096 | NADPH + O2 + 17alpha-hydroxyprogesterone → acetate + H2O + NADP+ + 4-androstene-3,17-dione | mitochondria | 2.4.1.17 | CYP17A1 | 10049998, 7578007
Steryl-Sulfatase | 17alpha-hydroxypregnenolone sulfate + H2O ⇌ 17alpha-hydroxypregnenolone + H+ + sulfate | cytosol | 3.1.6.2 | STS | 10049998, 1606923
17Alpha-Hydroxypregnenolone, Hydrogen-Donor:Oxygen Oxidoreductase (21-Hydroxylating) | 17alpha-hydroxypregnenolone + H+ + NADPH + O2 → 17alpha,21-dihydroxypregnenolone + H2O + NADP+ | cytosol | 1.14.99.10 | CYP21A2 or CYP21A2 or CYP21A2 | -
3Beta-Hydroxy-Delta5-Steroid Dehydrogenase | 17alpha,21-dihydroxypregnenolone + NAD+ → 11-deoxycortisol + H+ + NADH | cytosol | 1.1.1.145, 5.3.3.1 | HSD3B1 or HSD3B2 | -
HMR_1950 | 17alpha,21-dihydroxypregnenolone + O2 + reduced ferredoxin → 11beta,17alpha,21-trihydroxypregnenolone + H2O + oxidized ferredoxin | cytosol | 1.14.15.4 | CYP11B1 or CYP11B2 | -
HMR_1951 | 11beta,17alpha,21-trihydroxypregnenolone + NAD+ → cortisol + H+ + NADH | cytosol | 1.1.1.145, 5.3.3.1 | HSD3B1 or HSD3B2 | -
21-Deoxycortisol, Hydrogen-Donor:Oxygen Oxidoreductase (21-Hydroxylating) | cortisol + H2O + NADP+ → 21-deoxycortisol + H+ + NADPH + O2 | cytosol | 1.14.99.10 | CYP21A2 or CYP21A2 or CYP21A2 | -
Steroid, Hydrogen-Donor:Oxygen Oxidoreductase (17-Alpha-Hydroxylating) | 21-deoxycortisol + H2O + NADP+ → 11beta-hydroxyprogesterone + H+ + NADPH + O2 | cytosol | 1.14.99.9 | CYP17A1 | -
HMR_7973 | 17alpha-hydroxypregnenolone + NAD+ → 17alpha-hydroxyprogesterone + H+ + NADH | cytosol | 5.3.3.1 | HSD3B1 or HSD3B2 | -
Steroid, Reduced-Adrenal-Ferredoxin:Oxygen Oxidoreductase (11-Hydroxylating) | 17alpha-hydroxyprogesterone + H+ + NADPH + O2 → 21-deoxycortisol + H2O + NADP+ | cytosol | 1.14.15.4 | CYP11B1 or CYP11B2 | -
Steryl-Sulfatase | H2O + 17alpha-hydroxypregnenolone sulfate ⇌ H+ + sulfate + 17alpha-hydroxypregnenolone | Golgi apparatus | 3.1.6.2 | STS | 10049998, 1606923
Steryl-Sulfatase | H2O + cholesterol-sulfate ⇌ cholesterol + H+ + sulfate | Golgi apparatus | 3.1.6.2 | STS | 10049998, 1606923
Steryl-Sulfatase | H2O + pregnenolone sulfate ⇌ H+ + sulfate + pregnenolone | Golgi apparatus | 3.1.6.2 | STS | 10049998, 1606923
Steryl-Sulfatase | H2O + 17alpha-hydroxypregnenolone sulfate ⇌ H+ + sulfate + 17alpha-hydroxypregnenolone | lysosome | 3.1.6.2 | STS | 10049998, 1606923
Steryl-Sulfatase | H2O + cholesterol-sulfate ⇌ cholesterol + H+ + sulfate | lysosome | 3.1.6.2 | STS | 10049998, 1606923
Steryl-Sulfatase | H2O + pregnenolone sulfate ⇌ H+ + sulfate + pregnenolone | lysosome | 3.1.6.2 | STS | 10049998, 1606923
RE1134 | NADPH + O2 + 17alpha-hydroxypregnenolone → acetate + H2O + NADP+ + dehydroepiandrosterone | mitochondria | 2.4.1.17 | CYP17A1 | 10049998, 7578007
Hydroxylation of Androst-4-Ene-3, 17-Dione | 4-androstene-3,17-dione + H+ + NADPH + O2 → H2O + NADP+ + 19-Hydroxyandrost-4-Ene-3,17-Dione | cytosol | 1.14.14.1 | CYP2D6 or CYP2D6 or CYP2D6 or CYP2D6 or CYP2D6 or CYP2D6 | 21962087
Formation of 21-Hydroxypregnenolone | H+ + NADPH + O2 + pregnenolone → H2O + NADP+ + 21-Hydroxypregnenolone | cytosol | 1.14.99.10 | CYP21A2 or CYP21A2 or CYP21A2 or CYP21A2 or CYP21A2 or CYP21A2 | 21962087
ESTR2r | 16alpha-hydroxyestrone + H+ + NADH → estriol + NAD+ | endoplasmic reticulum | 6.2.1.2 | - | -
HMR_1920 | cholesterol-sulfate + H2O → cholesterol + sulfate | cytosol | 3.1.6.2 | STS | -
HMR_1924 | cholesterol + STAR → cholesterol-STAR | cytosol | - | STARD7 or STARD8 or STARD13 or STAR or STARD9 or STARD4 or STARD5 or STARD6 or STARD10 | -
HMR_1932 | cholesterol + H+ + O2 + 2 reduced adrenal ferredoxin → 20-hydroxycholesterol + H2O + 2 oxidized adrenal ferredoxin | cytosol | 1.14.15.6 | CYP11A1 | -
HMR_1933 | 20-hydroxycholesterol + H+ + NADPH + O2 → 17alpha,20alpha-dihydroxycholesterol + H2O + NADP+ | cytosol | 1.14.99.9 | CYP17A1 | -
HMR_1934 | 17alpha,20alpha-dihydroxycholesterol + 4 H+ + 2 O2 + 4 reduced adrenal ferredoxin → 17alpha-hydroxypregnenolone + 3 H2O + isocaproic-aldehyde + 4 oxidized adrenal ferredoxin | cytosol | 1.14.15.6 | CYP11A1 | -
HMR_1931 | H+ + isocaproic-aldehyde + NADPH → 4-methylpentan-1-ol + NADP+ | cytosol | 1.1.1.21 | AKR1B1 or AKR1B10 | -
HMR_1935 | 20-hydroxycholesterol + 2 H+ + O2 + 2 reduced adrenal ferredoxin → 20alpha,22beta dihydroxycholesterol + H2O + 2 oxidized adrenal ferredoxin | cytosol | 1.14.15.6 | CYP11A1 | -
Steroid Sulfotransferase | cholesterol + PAPS → cholesterol-sulfate + H+ + PAP | cytosol | 2.8.2.2 | SULT2B1 or SULT1A3 | 12145317, 9799594